One subsystem of Generated by homology with MetaCyc database (JunGeng/Microbiota-D3), a genome-scale metabolic model of Bacteroides ovatus: 7 reactions and 13 genes.

- (S)-malate <-> fumarate + H2O in the system. fumarase;fumarate hydratase;fumarase C;fumarase A;fumarase B (EC 4.2.1.2), encoded by Bovatus_RS11315. Rhea 12463; KEGG R01082.
- fumarate + MQH2 <-> Menaquinones + succinate in the system. fumarate reductase (EC 1.3.5.4), encoded by Bovatus_RS14985.
- ATP + CoA + succinate <-> ADP + phosphate + succinyl-CoA in the system. succinyl-CoA synthetase (ADP-forming);succinate-CoA ligase;Succinyl-CoA ligase;succinyl-CoA ligase (EC 6.2.1.5), encoded by sucD or sucC. Rhea 17664; KEGG R00405.
- 2-oxoglutarate + CoA + 2 Oxidized-ferredoxins <-> CO2 + H+ + 2 Reduced-ferredoxins + succinyl-CoA in the system. 2-oxoglutarate synthase;2-oxoglutarate:acceptor oxidoreductase;2-oxoglutarate:ferredoxin oxidoreductase (EC 1.2.7.3), encoded by Bovatus_RS14200 or Bovatus_RS00870 or Bovatus_RS00875 or Bovatus_RS14195. Rhea 17300; KEGG R01197.
- CoA + 2 Oxidized-ferredoxins + pyruvate <-> acetyl-CoA + CO2 + H+ + 2 Reduced-ferredoxins in the system. pyruvate synthase;pyruvate:ferredoxin oxidoreductase;pyruvate ferredoxin oxidoreductase;pyruvate-ferredoxin oxidoreductase (EC 1.2.7.1), encoded by nifJ. Rhea 12768; KEGG R01196.
- ATP + hydrogencarbonate + pyruvate -> ADP + oxaloacetate + H+ + phosphate in the system. pyruvate carboxylase (EC 6.4.1.1), encoded by Bovatus_RS08700 or accC or accC or Bovatus_RS15065. Rhea 20845; KEGG R00344.
- (S)-malate + NAD+ <-> NADH + oxaloacetate + H+ in the system. malate dehydrogenase;malate dehydrogenase (NAD-linked);malate dehydrogenase (NAD) (EC 1.1.1.37), encoded by mdh. Rhea 21435; KEGG R00342.

Subsystem: incomplete reductive TCA cycle